One subsystem of Lactobacillus paracasei subsp. paracasei Lpp70 (Tjmoutinho/Lactobacillus), a genome-scale metabolic model of Lacticaseibacillus paracasei subsp. paracasei Lpp70: 23 reactions and 31 genes.
The model file names no subsystems; reactions are grouped by the subsystem or pathway that their identifiers have in BiGG, VMH, KEGG or MetaCyc, so a group may be only a fragment of its pathway.

1. ATP:oxaloacetate carboxy-lyase (transphosphorylating;phosphoenolpyruvate-forming), EC 4.1.1.49
   ATP + Oxaloacetate → ADP + CO2 + Phosphoenolpyruvate  (cytosol)
   Genes: 1256198_._3_._peg_._1620

2. ITP:oxaloacetate carboxy-lyase (adding ITP; phosphoenolpyruvate-forming), EC 4.1.1.32
   Oxaloacetate + ITP ⇌ CO2 + Phosphoenolpyruvate + IDP  (cytosol)
   Genes: 1256198_._3_._peg_._2054

3. ATP:pyruvate 2-O-phosphotransferase, EC 2.7.1.40
   ATP + Pyruvate ⇌ ADP + Phosphoenolpyruvate + H+  (cytosol)
   Genes: 1256198_._3_._peg_._1512

4. 2-phospho-D-glycerate hydro-lyase (phosphoenolpyruvate-forming), EC 4.2.1.11
   2-Phospho-D-glycerate ⇌ H2O + Phosphoenolpyruvate  (cytosol)
   Genes: 1256198_._3_._peg_._498

5. Salicin 6-phosphate glucohydrolase, EC 3.2.1.86
   H2O + Salicin-6P → beta-D-Glucose 6-phosphate + Saligenin  (cytosol)
   Genes: (1256198_._3_._peg_._1779 or 1256198_._3_._peg_._2496) or (1256198_._3_._peg_._1779 or 1256198_._3_._peg_._2496)

6. beta-D-Glucose 6-phosphate ketol-isomerase, EC 5.3.1.9
   beta-D-Glucose 6-phosphate ⇌ D-fructose-6-phosphate  (cytosol)
   Genes: 1256198_._3_._peg_._1101

7. ATP:beta-D-glucose 6-phosphotransferase, EC 2.7.1.1, 2.7.1.2
   ATP + beta-D-Glucose ⇌ ADP + H+ + beta-D-Glucose 6-phosphate  (cytosol)
   Genes: 1256198_._3_._peg_._2030

8. alpha-D-Glucose 6-phosphate ketol-isomerase, EC 5.1.3.15, 5.3.1.9
   D-glucose-6-phosphate ⇌ beta-D-Glucose 6-phosphate  (cytosol)
   Genes: 1256198_._3_._peg_._1101

9. D-Glyceraldehyde-3-phosphate:NAD+ oxidoreductase(phosphorylating), EC 1.2.1.12, 1.2.1.59
   NAD + Phosphate + Glyceraldehyde3-phosphate ⇌ NADH + H+ + 1,3-Bisphospho-D-glycerate  (cytosol)
   Genes: 1256198_._3_._peg_._495

10. ATP:3-phospho-D-glycerate 1-phosphotransferase, EC 2.7.2.3
   ATP + 3-Phosphoglycerate ⇌ ADP + 1,3-Bisphospho-D-glycerate  (cytosol)
   Genes: 1256198_._3_._peg_._496

11. 3-phospho-D-glycerate 1,2-phosphomutase, EC 5.4.2.1, 5.4.2.4
   H+ + 1,3-Bisphospho-D-glycerate ⇌ DPG  (cytosol)
   Genes: 1256198_._3_._peg_._2260

12. GTP:oxaloacetate carboxy-lyase (adding GTP;phosphoenolpyruvate-forming), EC 4.1.1.32
   Oxaloacetate + GTP → CO2 + GDP + Phosphoenolpyruvate  (cytosol)
   Genes: 1256198_._3_._peg_._2054

13. (S)-Lactate:NAD+ oxidoreductase, EC 1.1.1.27
   NAD + L-Lactate ⇌ NADH + Pyruvate + H+  (cytosol)
   Genes: (1256198_._3_._peg_._1710 or 1256198_._3_._peg_._228 or 1256198_._3_._peg_._369 or 1256198_._3_._peg_._461) or (1256198_._3_._peg_._1710 or 1256198_._3_._peg_._228 or 1256198_._3_._peg_._369 or 1256198_._3_._peg_._461)

14. pyruvate:thiamin diphosphate acetaldehydetransferase (decarboxylating), EC 1.2.4.1, 2.2.1.6, 4.1.1.1
   Pyruvate + TPP + H+ → CO2 + 2-Hydroxyethyl-ThPP  (cytosol)
   Genes: 1256198_._3_._peg_._1248 or (1256198_._3_._peg_._1228 and 1256198_._3_._peg_._1229)

15. 2-(alpha-Hydroxyethyl)thiamine diphosphate:lipoamide, EC 1.2.4.1
   Lipoamide + 2-Hydroxyethyl-ThPP ⇌ TPP + S-Acetyldihydrolipoamide  (cytosol)
   Genes: 1256198_._3_._peg_._1228 and 1256198_._3_._peg_._1229

16. acetyl-CoA:enzyme N6-(dihydrolipoyl)lysine S-acetyltransferase, EC 2.3.1.12
   Acetyl-CoA + Dihydrolipoamide ⇌ CoA + S-Acetyldihydrolipoamide  (cytosol)
   Genes: 1256198_._3_._peg_._1712

17. D-glyceraldehyde-3-phosphate aldose-ketose-isomerase, EC 5.3.1.1
   Glyceraldehyde3-phosphate ⇌ Glycerone-phosphate  (cytosol)
   Genes: 1256198_._3_._peg_._1595 or 1256198_._3_._peg_._497

18. D-Glucose-1-phosphate:D-glucose-1-phosphate 6-phosphotransferase, EC 2.7.1.41
   2 H+ + 2 Glucose-1-phosphate ⇌ D-Glucose + alpha-D-glucose-1,6-biphosphate  (cytosol)
   Genes: 1256198_._3_._peg_._382 or 1256198_._3_._peg_._383

19. D-glucose 1-epimerase, EC 5.1.3.3
   D-Glucose ⇌ beta-D-Glucose  (cytosol)
   Genes: 1256198_._3_._peg_._201 or 1256198_._3_._peg_._809

20. Arbutin 6-phosphate glucohydrolase, EC 3.2.1.86
   H2O + Arbutin-6P → Quinol + beta-D-Glucose 6-phosphate  (cytosol)
   Genes: (1256198_._3_._peg_._1779 or 1256198_._3_._peg_._2496) or (1256198_._3_._peg_._1779 or 1256198_._3_._peg_._2496)

21. 2-Phospho-D-glycerate 2,3-phosphomutase, EC 5.4.2.1, 5.4.2.11, 5.4.2.12
   2-Phospho-D-glycerate ⇌ 3-Phosphoglycerate  (cytosol)
   Genes: 1256198_._3_._peg_._1438 or 1256198_._3_._peg_._1451

22. Ethanol:NAD+ oxidoreductase, EC 1.1.1.1, 1.1.1.71
   NAD + Ethanol ⇌ NADH + H+ + Acetaldehyde  (cytosol)
   Genes: (1256198_._3_._peg_._1156 or 1256198_._3_._peg_._156) or (1256198_._3_._peg_._1156 or 1256198_._3_._peg_._156)

23. alpha-D-Glucose 1-phosphate 1,6-phosphomutase, EC 5.4.2.2, 5.4.2.5
   Glucose-1-phosphate ⇌ D-glucose-6-phosphate  (cytosol)
   Genes: 1256198_._3_._peg_._2617 or 1256198_._3_._peg_._2618

Subsystem: Glycolysis / Gluconeogenesis